chorismate biosynthesis from 3-dehydroquinate in Turicibacter sanguinis
Subsystem of Generated by homology with MetaCyc database (JunGeng/Microbiota-D3), a genome-scale metabolic model of Turicibacter sanguinis. It holds 4 reactions and 4 genes.

- 3-dehydroquinate <=> 3-dehydroshikimate + H2O in the system. 3-dehydroquinate dehydratase (EC 4.2.1.10), encoded by WP_055244439.1.
- NAD(P)+ + shikimate => 3-dehydroshikimate + NADH-P-OR-NOP + H+ in the system. shikimate dehydrogenase (EC 1.1.1.282), encoded by WP_055244715.1.
- phosphoenolpyruvate + shikimate 3-phosphate <=> 5-enolpyruvoyl-shikimate 3-phosphate + phosphate in the system. 5-enolpyruvoylshikimate-3-phosphate synthase;3-phosphoshikimate 1-carboxyvinyltransferase (EC 2.5.1.19), encoded by WP_055277637.1.
- 5-enolpyruvoyl-shikimate 3-phosphate => chorismate + phosphate in the system. chorismate synthase (EC 4.2.3.5), encoded by WP_055243129.1.